tarmod4 (hongzhonglu/AlphaGEM): Transport [c, v]
Organism: Saccharomyces cerevisiae S288C
48 reactions and 20 genes.

1. reduced glutathione via ABC system
   ATP [cytosol] + glutathione [cytosol] + H2O [cytosol] → ADP [cytosol] + glutathione [vacuole] + H+ [cytosol] + phosphate [cytosol]
   Genes: Q9P5N0 or Q10185
   Evidence: PMID 9729482

2. glutathione transport
   glutathione [cytosol] ⇌ glutathione [vacuole]
   Genes: Q9P5N0 or Q10185
   Evidence: PMID 10790694

3. taurcholate via ABC system
   ATP [cytosol] + H2O [cytosol] + taurocholic acid [cytosol] → ADP [cytosol] + H+ [cytosol] + phosphate [cytosol] + taurocholic acid [vacuole]
   Genes: Q9P7V2 or Q92337 or Q9P5N0 or Q10185
   Evidence: PMID 9182565

4. glycogen vacuolar 'transport' via autophagy
   glycogen [cytosol] → glycogen [vacuole]
   Evidence: PMID 11486014

5. L-aspartate transport
   H+ [vacuole] + L-asparagine [vacuole] → H+ [cytosol] + L-asparagine [cytosol]
   Genes: Q10074
   Evidence: PMID 11274162

6. L-aspartate transport
   H+ [vacuole] + L-aspartate [vacuole] → H+ [cytosol] + L-aspartate [cytosol]
   Genes: O74327
   Evidence: PMID 11274162

7. L-glutamate transport
   H+ [vacuole] + L-glutamate [vacuole] → H+ [cytosol] + L-glutamate [cytosol]
   Genes: O74327
   Evidence: PMID 11274162

8. L-glutamine transport
   H+ [vacuole] + L-glutamine [vacuole] → H+ [cytosol] + L-glutamine [cytosol]
   Genes: Q10074
   Evidence: PMID 11274162

9. L-isoleucine transport
   L-isoleucine [vacuole] ⇌ L-isoleucine [cytosol]
   Genes: Q09812
   Evidence: PMID 17021250

10. L-isoleucine transport
   H+ [vacuole] + L-isoleucine [vacuole] → H+ [cytosol] + L-isoleucine [cytosol]
   Genes: Q10074
   Evidence: PMID 11274162

11. L-leucine transport, vacuoluar
   L-leucine [vacuole] ⇌ L-leucine [cytosol]
   Genes: Q09812
   Evidence: PMID 17021250

12. L-leucine transport, vacuoluar
   H+ [vacuole] + L-leucine [vacuole] → H+ [cytosol] + L-leucine [cytosol]
   Genes: Q10074
   Evidence: PMID 11274162

13. putrescine transport
   H+ [vacuole] + putrescine [cytosol] ⇌ H+ [cytosol] + putrescine [vacuole]
   Genes: O59698 or O59699 or O59700 or O74829 or Q9Y7S4 or O43081
   Evidence: PMID 11171066

14. spermidine transport
   H+ [vacuole] + spermidine [cytosol] ⇌ H+ [cytosol] + spermidine [vacuole]
   Genes: O59698 or O59699 or O59700 or O74829 or Q9Y7S4 or O43081
   Evidence: PMID 11171066

15. spermine transport
   H+ [vacuole] + spermine [cytosol] ⇌ H+ [cytosol] + spermine [vacuole]
   Genes: Q7Z9I0 or O59698 or O59699 or O59700 or O74829 or Q9Y7S4 or O43081
   Evidence: PMID 11171066

16. H+ diffusion
   H+ [cytosol] ⇌ H+ [vacuole]

17. phosphate transport
   phosphate [cytosol] ⇌ phosphate [vacuole]
   Genes: O59712

18. trehalose vacuolar transport
   trehalose [cytosol] ⇌ trehalose [vacuole]

19. water diffusion
   H2O [cytosol] ⇌ H2O [vacuole]

20. Vacuolar cation-chloride cotransporter 1 (Vacuolar homolog of CCC family protein 1), EC 3.6.3.7
   sodium [vacuole] + potassium [vacuole] + chloride [vacuole] ⇌ potassium [cytosol] + sodium [cytosol] + chloride [cytosol]
   Genes: O60146
   Note: added after new annotation (PR #142)

21. Calcium-transporting ATPase 2 (EC 3.6.3.8) (Vacuolar Ca(2+)-ATPase)
   H2O [vacuole] + Ca(2+) [cytosol] + ATP [vacuole] → H+ [vacuole] + phosphate [vacuole] + Ca(2+) [vacuole] + ADP [vacuole]
   Genes: Q9HDW7
   Note: added after new annotation (PR #142)

22. L-alanyl-L-glutamate transport in via proton symport
   H+ [cytosol] + Ala-Glu [cytosol] ⇌ H+ [vacuole] + Ala-Glu [vacuole]
   Note: added after the Biolog update (PR #149); rhea:35131;Ala-Glu_N Source

23. Ala-Thr transport via proton symport
   H+ [cytosol] + Ala-Thr [cytosol] ⇌ H+ [vacuole] + Ala-Thr [vacuole]
   Note: added after the Biolog update (PR #149); Ala-Thr_N Source

24. Gly-Met transport via proton symport
   H+ [cytosol] + Gly-Met [cytosol] ⇌ H+ [vacuole] + Gly-Met [vacuole]
   Note: added after the Biolog update (PR #149); seed:rxn12552;Gly-Met_N Source

25. Gly-Gln transport via proton symport
   H+ [cytosol] + Gly-Gln [cytosol] ⇌ H+ [vacuole] + Gly-Gln [vacuole]
   Note: added after the Biolog update (PR #149); seed:rxn12555;Gly-Gln_N Source

26. Ala-Gln transport via proton symport
   H+ [cytosol] + Ala-Gln [cytosol] ⇌ H+ [vacuole] + Ala-Gln [vacuole]
   Note: added after the Biolog update (PR #149); seed:rxn12568;Ala-Gln_N Source

27. Ala-His transport via proton symport
   H+ [cytosol] + Ala-His [cytosol] ⇌ H+ [vacuole] + Ala-His [vacuole]
   Note: added after the Biolog update (PR #149); seed:rxn12594;Ala-His_N Source

28. ala-L-asp-L transport via proton symport
   H+ [cytosol] + Ala-Asp [cytosol] ⇌ H+ [vacuole] + Ala-Asp [vacuole]
   Note: added after the Biolog update (PR #149); seed:rxn12628;Ala-Asp_N Source

29. Gly-Glu transport via proton symport (cytosol to vacuole)
   H+ [cytosol] + Gly-Glu [cytosol] ⇌ H+ [vacuole] + Gly-Glu [vacuole]
   Note: added after the Biolog update (PR #149); Gly-Glu_N Source

30. L-methionine transport, vacuoluar
   L-methionine [cytosol] ⇌ L-methionine [vacuole]
   Note: added after the Biolog update (PR #149); L-methionine_N Source

31. L-threonine transport, vacuoluar
   L-threonine [cytosol] ⇌ L-threonine [vacuole]
   Note: added after the Biolog update (PR #149); L-threonine_N Source

32. Met-Ala transport via proton symport (cytosol to vacuole)
   H+ [cytosol] + Met-Ala [cytosol] ⇌ H+ [vacuole] + Met-Ala [vacuole]
   Note: added after the Biolog update (PR #149); Met-Ala_N Source

33. Ala-Leu transport via proton symport (cytosol to vacuole)
   H+ [cytosol] + Ala-Leu [cytosol] ⇌ H+ [vacuole] + Ala-Leu [vacuole]
   Note: added after the Biolog update (PR #149); Ala-Leu_N Source

34. L-alanylglycine transport via proton antiport
   H+ [cytosol] + Ala-Gly [cytosol] ⇌ H+ [vacuole] + Ala-Gly [vacuole]
   Note: added after the Biolog update (PR #149); seed:rxn12625;Ala-Gly_N Source

35. Gly-Asn transport via proton symport
   H+ [cytosol] + Gly-Asn [cytosol] ⇌ H+ [vacuole] + Gly-Asn [vacuole]
   Note: added after the Biolog update (PR #149); Gly-Asn_N Source

36. L-alanine transport in via proton symport
   H+ [cytosol] + L-alanine [cytosol] ⇌ H+ [vacuole] + L-alanine [vacuole]
   Note: added after the Biolog update (PR #149); rhea:29443;L-alanine_N Source

37. Glycine transport (vacuole)
   H+ [cytosol] + L-glycine [cytosol] ⇌ H+ [vacuole] + L-glycine [vacuole]
   Note: added after the Biolog update (PR #149); rhea:28899;L-glycine_N Source

38. ATP transport, EC 2.7.4.6
   ATP [cytosol] + ADP [vacuole] ⇌ ADP [cytosol] + ATP [vacuole]
   Note: added after Gapfilling (PR #185); rhea:34999; unknown transporter

39. D-mannose 6-phosphate transport
   D-mannose 6-phosphate [cytosol] ⇌ D-mannose 6-phosphate [vacuole]
   Note: added after Gapfilling (PR #185); seed:rxn08880; unknown transporter

40. L-arganine transport
   H+ [vacuole] + L-arginine [cytosol] → H+ [cytosol] + L-arginine [vacuole]
   Genes: Q10482 or Q09752 or O59726
   Evidence: PMID 15572352

41. Probable vacuolar amino acid transporter YPQ3 (PQ-loop repeat-containing protein 3) (Protein RTC2) (Restriction of telomere capping protein 2)
   L-arginine [vacuole] ⇌ L-arginine [cytosol]
   Genes: Q10482
   Note: added after new annotation (PR #142)

42. L-histidine transport, vacuolar
   H+ [vacuole] + L-histidine [cytosol] → H+ [cytosol] + L-histidine [vacuole]
   Genes: Q10482 or Q09752 or O59726
   Evidence: PMID 15572352

43. Probable vacuolar amino acid transporter YPQ3 (PQ-loop repeat-containing protein 3) (Protein RTC2) (Restriction of telomere capping protein 2)
   L-histidine [vacuole] ⇌ L-histidine [cytosol]
   Genes: Q10482
   Note: added after new annotation (PR #142)

44. L-lysine transport
   H+ [vacuole] + L-lysine [cytosol] → H+ [cytosol] + L-lysine [vacuole]
   Genes: Q10482 or Q09752 or O59726
   Evidence: PMID 15572352

45. Probable vacuolar amino acid transporter YPQ3 (PQ-loop repeat-containing protein 3) (Protein RTC2) (Restriction of telomere capping protein 2)
   L-lysine [vacuole] ⇌ L-lysine [cytosol]
   Genes: Q10482
   Note: added after new annotation (PR #142)

46. L-tyrosine transport
   L-tyrosine [vacuole] ⇌ L-tyrosine [cytosol]
   Genes: Q09812
   Evidence: PMID 17021250

47. L-tyrosine transport
   H+ [vacuole] + L-tyrosine [cytosol] → H+ [cytosol] + L-tyrosine [vacuole]
   Genes: Q09752 or O59726
   Evidence: PMID 15572352

48. L-tyrosine transport
   H+ [vacuole] + L-tyrosine [vacuole] → H+ [cytosol] + L-tyrosine [cytosol]
   Genes: Q10074
   Evidence: PMID 11274162

Genes: Q9P5N0, Q10185, Q9P7V2, Q92337, Q10482, Q09752, O59726, Q10074, O74327, Q09812, O59698, O59699, O59700, O74829, Q9Y7S4, O43081, Q7Z9I0, O59712, O60146, Q9HDW7